AAA027J17 (celawson87/reverseEcology): Vitamin B6 metabolism
Organism: an organism or community that the file does not name
5 reactions and 5 genes.
The model file names no subsystems; reactions are grouped by the subsystem or pathway that their identifiers have in BiGG, VMH, KEGG or MetaCyc, so a group may be only a fragment of its pathway.

1. O-Phospho-4-hydroxy-L-threonine phospho-lyase (adding water), EC 4.2.3.1
   4-(Phosphonooxy)-threonine => 4-Hydroxy-L-threonine  (cytosol)
   Genes: AAA027J17_CDS_1508

2. Pyridoxamine-5'-phosphate:oxygen oxidoreductase (deaminating), EC 1.4.3.5
   O2 + Pyridoxamine phosphate => Pyridoxal phosphate  (cytosol)
   Genes: AAA027J17_CDS_1389

3. rxn05144
   Glyceraldehyde3-phosphate + D-Ribulose5-phosphate => Pyridoxal phosphate  (cytosol)
   Genes: AAA027J17_CDS_1138 or AAA027J17_CDS_1139

4. Pyridoxine 5-phosphate:oxygen oxidoreductase (deaminating), EC 1.4.3.5
   O2 + Pyridoxine phosphate => Pyridoxal phosphate  (cytosol)
   Genes: AAA027J17_CDS_1389

5. O-Phospho-4-hydroxy-L-threonine:2-oxoglutarate aminotransferase, EC 2.6.1.52
   4-(Phosphonooxy)-threonine <=> 2-Oxo-3-hydroxy-4-phosphobutanoate  (cytosol)
   Genes: AAA027J17_CDS_1388